Pyrimidine catabolism in an organism or community that the file does not name
Subsystem of P2_A11 (Mvgnu/glyclact), a genome-scale metabolic model of an organism or community that the file does not name. It holds 4 reactions and 1 gene.
The model file names no subsystems; reactions are grouped by the subsystem or pathway that their identifiers have in BiGG, VMH, KEGG or MetaCyc, so a group may be only a fragment of its pathway.

reaction | equation | compartment | EC | gene rule | PMID
Dihydropyrimidinase (5,6-dihydrouracil) | 5,6-dihydrouracil + H2O => N-Carbamoyl-beta-alanine + H+ | cytosol | 3.5.2.2 | - | -
Dihydropyrimidinase (dihydrothymine) | 5,6-Dihydrothymine + H2O => 3-Ureidoisobutyrate + H+ | cytosol | 3.5.2.2 | - | -
Beta-ureidopropionase (D-3-amino-isobutanoate forming) | 3-Ureidoisobutyrate + H2O + 2 H+ => D-3-Amino-isobutanoate + CO2 + Ammonium | cytosol | - | BBACCPMK_03064 | -
Dihydrothymin dehydrogenase (NADP) | 5,6-Dihydrothymine + NADP+ <=> H+ + NADPH + Thymine | cytosol | 1.3.1.2 | - | -